A KEGG organism pathway
Organism: Pteropus vampyrus (Indian flying fox) (Eukaryotes > Animals > Mammals > Chiroptera) (part 5 of 13)
Genes are placed on KEGG's reference pathway by orthology. The organism may not use every step.

[Reaction sequence 59]
(1) N-Acylsphingosine <=> Galactosylceramide. UDP-alpha-D-galactose + N-Acylsphingosine <=> UDP + Galactosylceramide (R01500, EC 2.4.1.47). Catalysed by ceramide galactosyltransferase: UGT8 (120589341).
(2) Galactosylceramide <=> Sulfatide. 3'-Phosphoadenylyl sulfate + Galactosylceramide <=> Adenosine 3',5'-bisphosphate + Sulfatide (R04017, EC 2.8.2.11). Catalysed by galactosylceramide sulfotransferase: GAL3ST1 (120601878).
(3) New starting compound: 1-Alkyl-2-acylglycerol <=> Galactosyl-1-alkyl-2-acylglycerol. 1-Alkyl-2-acylglycerol + UDP-alpha-D-galactose <=> Galactosyl-1-alkyl-2-acylglycerol + UDP (R10804, EC 2.4.1.47). Catalysed by ceramide galactosyltransferase: UGT8.
(4) Galactosyl-1-alkyl-2-acylglycerol <=> Seminolipid. 3'-Phosphoadenylyl sulfate + Galactosyl-1-alkyl-2-acylglycerol <=> Adenosine 3',5'-bisphosphate + Seminolipid (R10805, EC 2.8.2.11). Catalysed by galactosylceramide sulfotransferase: GAL3ST1.

[Reaction sequence 60 (genes listed for only part of it)]
(1) Dermatan sulfate <=> (GalNAc)2 (GlcA)1 (LIdoA)1 (S)3. Reaction R07820. No gene is listed for this step.
(2) (GalNAc)2 (GlcA)1 (LIdoA)1 (S)3 <=> (GalNAc)2 (GlcA)1 (LIdoA)1 (S)2. G13041 + H2O <=> G13042 + Sulfate (R07821, EC 3.1.6.13). Catalysed by iduronate 2-sulfatase: IDS.
(3) (GalNAc)2 (GlcA)1 (LIdoA)1 (S)2 <=> (GalNAc)2 (GlcA)1 (S)2. G13042 + H2O <=> G12336 + L-Iduronic acid (R07822, EC 3.2.1.76). Catalysed by L-iduronidase: IDUA.
(4) (GalNAc)2 (GlcA)1 (S)2 <=> (GalNAc)2 (GlcA)1 (S)1. G12336 + H2O <=> G13043 + Sulfate (R07823, EC 3.1.6.12). Catalysed by arylsulfatase B: ARSB (120612465).
(5) (GalNAc)2 (GlcA)1 (S)1 <=> DWA-2. G13043 + H2O <=> DWA-2 + N-Acetylgalactosamine (R07824, EC 3.2.1.35). Catalysed by hyaluronoglucosaminidase: HYAL2 (120582382), HYAL3 (120582383), HYAL1 (120582385), SPAM1 (120601060), HYAL4 (120601119).

[Reaction sequence 61]
(1) Acetyl-CoA <=> Malonyl-CoA. ATP + Acetyl-CoA + HCO3- <=> ADP + Orthophosphate + Malonyl-CoA (R00742, EC 6.4.1.2). Catalysed by acetyl-CoA carboxylase / biotin carboxylase 2: ACACB (120601871); acetyl-CoA carboxylase / biotin carboxylase 1: ACACA (120621151).
(2) Malonyl-CoA <=> Malonyl-[acyl-carrier protein]. Malonyl-CoA + Acyl-carrier protein <=> CoA + Malonyl-[acyl-carrier protein] (R01626, EC 2.3.1.39, 2.3.1.85). Catalysed by [acyl-carrier-protein] S-malonyltransferase: MCAT (120602912); fatty acid synthase, animal type: FASN.
(3) From the substrate of step 1: Acetyl-CoA <=> Acetyl-[acyl-carrier protein]. Acetyl-CoA + Acyl-carrier protein <=> CoA + Acetyl-[acyl-carrier protein] (R01624, EC 2.3.1.85). Catalysed by fatty acid synthase, animal type: FASN.
(4) Acetyl-[acyl-carrier protein] + Malonyl-[acyl-carrier protein] <=> Acetoacetyl-[acp]. Reaction R04355 (FASN, OXSM), as in step 1 of reaction sequence 1.

[Reaction sequence 62]
(1) sn-Glycerol 3-phosphate <=> 1-Acyl-sn-glycerol 3-phosphate. sn-Glycerol 3-phosphate + Acyl-CoA <=> 1-Acyl-sn-glycerol 3-phosphate + CoA (R00851, EC 2.3.1.15). Catalysed by glycerol-3-phosphate O-acyltransferase 1/2: GPAM (120609093), GPAT2 (120610269); glycerol-3-phosphate O-acyltransferase 3/4: GPAT3 (120588289), GPAT4 (120595683).
(2) 1-Acyl-sn-glycerol 3-phosphate <=> Phosphatidate. Phosphatidate + CoA <=> 1-Acyl-sn-glycerol 3-phosphate + Acyl-CoA (R02241, EC 2.3.1.51). Catalysed by lysophosphatidate acyltransferase: AGPAT2 (120599791), AGPAT1 (120618883); lysocardiolipin and lysophospholipid acyltransferase: LCLAT1 (120621805); lysophospholipid acyltransferase 1/2: MBOAT1 (120605573), MBOAT2 (120622063); lysophosphatidic acid acyltransferase / lysophosphatidylinositol acyltransferase: AGPAT3 (120598864), AGPAT4 (120617533); lysophosphatidiate acyltransferase: AGPAT5 (120614412).
(3) Phosphatidate <=> 1,2-Diacyl-sn-glycerol. Phosphatidate + H2O <=> 1,2-Diacyl-sn-glycerol + Orthophosphate (R02239, EC 3.1.3.4). Catalysed by phospholipid phosphatase: PLPP2 (120599576), PLPP1 (120608183), PLPP3 (120621720); phosphatidate phosphatase LPIN: LPIN2 (120588069), LPIN3 (120603674), LPIN1 (120621953).
(4) 1,2-Diacyl-sn-glycerol <=> Triacylglycerol. Triacylglycerol + CoA <=> 1,2-Diacyl-sn-glycerol + Acyl-CoA (R02251, EC 2.3.1.20). Catalysed by diacylglycerol O-acyltransferase 1: DGAT1 (120588872); diacylglycerol O-acyltransferase 2: DGAT2 (120590367); 2-acylglycerol O-acyltransferase 3: MOGAT3 (120591732).

[Reaction sequence 63]
(1) D-Fructose 6-phosphate <=> D-Glucosamine 6-phosphate. L-Glutamine + D-Fructose 6-phosphate <=> L-Glutamate + D-Glucosamine 6-phosphate (R00768, EC 2.6.1.16). Catalysed by glutamine---fructose-6-phosphate transaminase (isomerizing): GFPT1 (120594438), GFPT2 (120616612).
(2) D-Glucosamine 6-phosphate <=> N-Acetyl-D-glucosamine 6-phosphate. Acetyl-CoA + D-Glucosamine 6-phosphate <=> CoA + N-Acetyl-D-glucosamine 6-phosphate (R02058, EC 2.3.1.4). Catalysed by glucosamine-phosphate N-acetyltransferase: GNPNAT1 (120604420).
(3) N-Acetyl-D-glucosamine 6-phosphate <=> N-Acetyl-alpha-D-glucosamine 1-phosphate (R08193, EC 5.4.2.3). Catalysed by phosphoacetylglucosamine mutase: PGM3 (120594832).
(4) N-Acetyl-alpha-D-glucosamine 1-phosphate <=> UDP-N-acetyl-alpha-D-glucosamine. UTP + N-Acetyl-alpha-D-glucosamine 1-phosphate <=> Diphosphate + UDP-N-acetyl-alpha-D-glucosamine (R00416, EC 2.7.7.23). Catalysed by UDP-N-acetylglucosamine/UDP-N-acetylgalactosamine diphosphorylase: UAP1 (120584177), UAP1L1 (120599726).

[Reaction sequence 64]
(1) L-Ornithine <=> L-Glutamate 5-semialdehyde. L-Ornithine + 2-Oxoglutarate <=> L-Glutamate 5-semialdehyde + L-Glutamate (R00667, EC 2.6.1.13). Catalysed by ornithine--oxo-acid transaminase: OAT (120608830).
(2) L-Glutamate 5-semialdehyde <=> (S)-1-Pyrroline-5-carboxylate. L-Glutamate 5-semialdehyde <=> (S)-1-Pyrroline-5-carboxylate + H2O (R03314). Non-enzymatic.
(3) (S)-1-Pyrroline-5-carboxylate <=> L-Proline. L-Proline + NAD+ <=> (S)-1-Pyrroline-5-carboxylate + NADH + H+ (R01248, EC 1.5.1.2). Catalysed by pyrroline-5-carboxylate reductase: PYCR3 (120588789), PYCR1 (120600033), PYCR2 (120619122). Alternatively: L-Proline + NADP+ <=> (S)-1-Pyrroline-5-carboxylate + NADPH + H+ (R01251, EC 1.5.1.2). Catalysed by pyrroline-5-carboxylate reductase: PYCR3, PYCR1, PYCR2.
(4) L-Proline <=> (S)-1-Pyrroline-5-carboxylate. L-Proline + Quinone <=> (S)-1-Pyrroline-5-carboxylate + Hydroquinone (R01253, EC 1.5.5.2). Catalysed by proline dehydrogenase: 120610491.

[Reaction sequence 65]
(1) C22970 <=> C22971. C22970 + H2O <=> C22971 + Hexadecanoic acid (R13398, EC 3.-.-.-). Catalysed by GPI inositol-deacylase: PGAP1 (120587495).
(2) C22971 <=> C22963. C22971 + H2O <=> C22963 + Ethanolamine phosphate (R13399, EC 3.1.-.-). Catalysed by ethanolamine phosphate phosphodiesterase: MPPE1 (120588806).
(3) C22963 <=> C22964. C22963 + H2O <=> C22964 + Unsaturated fatty acid (R13394, EC 3.1.1.-). Catalysed by post-GPI attachment to proteins factor 3: PGAP3 (120611288).
(4) C22964 <=> C22965. C22964 + Stearoyl-CoA <=> C22965 + CoA (R13396, EC 2.3.1.-). Catalysed by post-GPI attachment to proteins factor 2: PGAP2 (120590287).

[Reaction sequence 66]
(1) 3-Phospho-D-glycerate <=> 3-Phosphonooxypyruvate. 3-Phospho-D-glycerate + NAD+ <=> 3-Phosphonooxypyruvate + NADH + H+ (R01513, EC 1.1.1.95). Catalysed by D-3-phosphoglycerate dehydrogenase / 2-oxoglutarate reductase: PHGDH (120585115).
(2) 3-Phosphonooxypyruvate <=> O-Phospho-L-serine. O-Phospho-L-serine + 2-Oxoglutarate <=> 3-Phosphonooxypyruvate + L-Glutamate (R04173, EC 2.6.1.52). Catalysed by phosphoserine aminotransferase: 120588736.
(3) O-Phospho-L-serine <=> L-Serine. O-Phospho-L-serine + H2O <=> L-Serine + Orthophosphate (R00582, EC 3.1.3.3). Catalysed by phosphoserine phosphatase: PSPH (120591598).

[Reaction sequence 67]
(1) L-Glutamate <=> 4-Aminobutanoate. L-Glutamate <=> 4-Aminobutanoate + CO2 (R00261, EC 4.1.1.15). Catalysed by glutamate decarboxylase: GAD1 (120597210), GAD2 (120614689).
(2) 4-Aminobutanoate <=> Succinate semialdehyde. 4-Aminobutanoate + 2-Oxoglutarate <=> Succinate semialdehyde + L-Glutamate (R01648, EC 2.6.1.19). Catalysed by 4-aminobutyrate aminotransferase / (S)-3-amino-2-methylpropionate transaminase: ABAT (120620369).
(3) Succinate semialdehyde <=> Succinate. Succinate semialdehyde + NAD+ + H2O <=> Succinate + NADH + H+ (R00713, EC 1.2.1.24). Catalysed by succinate-semialdehyde dehydrogenase: ALDH5A1 (120607807).

[Reaction sequence 68]
(1) Dimethylallyl diphosphate + Isopentenyl diphosphate <=> Geranyl diphosphate. Dimethylallyl diphosphate + Isopentenyl diphosphate <=> Diphosphate + Geranyl diphosphate (R01658, EC 2.5.1.1). Catalysed by farnesyl diphosphate synthase: FDPS (120592220); geranylgeranyl diphosphate synthase, type III: GGPS1 (120592554).
(2) Geranyl diphosphate + Isopentenyl diphosphate <=> trans,trans-Farnesyl diphosphate. Geranyl diphosphate + Isopentenyl diphosphate <=> Diphosphate + trans,trans-Farnesyl diphosphate (R02003, EC 2.5.1.10). Catalysed by farnesyl diphosphate synthase: FDPS; geranylgeranyl diphosphate synthase, type III: GGPS1.
(3) trans,trans-Farnesyl diphosphate + Isopentenyl diphosphate <=> Geranylgeranyl diphosphate. trans,trans-Farnesyl diphosphate + Isopentenyl diphosphate <=> Diphosphate + Geranylgeranyl diphosphate (R02061, EC 2.5.1.29). Catalysed by geranylgeranyl diphosphate synthase, type III: GGPS1.

[Reaction sequence 69]
(1) (Gal)2 (GlcA)1 (Xyl)1 (Ser)1 <=> (Gal)2 (GalNAc)1 (GlcA)1 (Xyl)1 (Ser)1. UDP-N-acetyl-D-galactosamine + G00157 <=> UDP + G00158 (R05929, EC 2.4.1.174). Catalysed by chondroitin sulfate N-acetylgalactosaminyltransferase 1/2: CSGALNACT2 (120594629), CSGALNACT1 (120613141).
(2) (Gal)2 (GalNAc)1 (GlcA)1 (Xyl)1 (Ser)1 <=> (Gal)2 (GalNAc)1 (GlcA)2 (Xyl)1 (Ser)1. UDP-D-glucuronate + G00158 <=> UDP + G00159 (R05931, EC 2.4.1.226). Catalysed by chondroitin polymerizing factor: CHPF (120587695); chondroitin polymerizing factor 2: CHPF2 (120601529); chondroitin sulfate synthase: CHSY1 (120587355), CHSY3 (120616533).
(3) (Gal)2 (GalNAc)1 (GlcA)2 (Xyl)1 (Ser)1 <=> (Gal)2 (GalNAc)2 (GlcA)2 (Xyl)1 (Ser)1. UDP-N-acetyl-D-galactosamine + G00159 <=> UDP + G00160 (R05932, EC 2.4.1.175). Catalysed by chondroitin polymerizing factor: CHPF; chondroitin sulfate synthase: CHSY1, CHSY3.

[Reaction sequence 70]
(1) (Gal)2 (GlcA)1 (Xyl)1 (Ser)1 <=> (Gal)2 (GlcA)1 (GlcNAc)1 (Xyl)1 (Ser)1. UDP-N-acetyl-D-glucosamine + G00157 <=> UDP + G00162 (R05930, EC 2.4.1.223). Catalysed by alpha-1,4-N-acetylglucosaminyltransferase EXTL2: EXTL2 (120607845); alpha-1,4-N-acetylglucosaminyltransferase EXTL3: EXTL3 (120613246).
(2) (Gal)2 (GlcA)1 (GlcNAc)1 (Xyl)1 (Ser)1 <=> (Gal)2 (GlcA)2 (GlcNAc)1 (Xyl)1 (Ser)1. UDP-D-glucuronate + G00162 <=> UDP + G00163 (R05935, EC 2.4.1.225). Catalysed by glucuronyl/N-acetylglucosaminyl transferase EXT1: EXT1 (120595391); glucuronyl/N-acetylglucosaminyl transferase EXT2: 120606317.
(3) (Gal)2 (GlcA)2 (GlcNAc)1 (Xyl)1 (Ser)1 <=> (Gal)2 (GlcA)2 (GlcNAc)2 (Xyl)1 (Ser)1. UDP-N-acetyl-D-glucosamine + G00163 <=> UDP + G00164 (R05936, EC 2.4.1.224). Catalysed by alpha-1,4-N-acetylglucosaminyltransferase EXTL1: EXTL1 (120596043); alpha-1,4-N-acetylglucosaminyltransferase EXTL3: EXTL3.

[Reaction sequence 71]
(1) L-Arginine <=> Guanidinoacetate. L-Arginine + Glycine <=> L-Ornithine + Guanidinoacetate (R00565, EC 2.1.4.1). Catalysed by glycine amidinotransferase: GATM (120622690).
(2) Guanidinoacetate <=> Creatine. S-Adenosyl-L-methionine + Guanidinoacetate <=> S-Adenosyl-L-homocysteine + Creatine (R01883, EC 2.1.1.2). Catalysed by guanidinoacetate N-methyltransferase: GAMT (120583688).
(3) Creatine <=> Phosphocreatine. ATP + Creatine <=> ADP + Phosphocreatine (R01881, EC 2.7.3.2). Catalysed by creatine kinase: CKMT2 (120612492), CKB (120619733), 120622721; creatine kinase M-type: CKM (120605290).
(4) Phosphocreatine <=> Creatinine. Phosphocreatine <=> Creatinine + Orthophosphate (R07420). Non-enzymatic.

[Reaction sequence 72]
(1) Cholic acid <=> Choloyl-CoA. ATP + Cholic acid + CoA <=> AMP + Diphosphate + Choloyl-CoA (R02794, EC 6.2.1.7). Catalysed by solute carrier family 27 (fatty acid transporter), member 5: SLC27A5 (120607133).
(2) Choloyl-CoA <=> Taurocholate. Choloyl-CoA + Taurine <=> CoA + Taurocholate (R03720, EC 2.3.1.65). Catalysed by bile acid-CoA:amino acid N-acyltransferase: 120597018.
(3) From the product of step 1: Choloyl-CoA <=> Glycocholate. Choloyl-CoA + Glycine <=> CoA + Glycocholate (R03718, EC 2.3.1.65). Catalysed by bile acid-CoA:amino acid N-acyltransferase: 120597018.

[Reaction sequence 73]
(1) L-Glutamate <=> L-Glutamyl 5-phosphate. ATP + L-Glutamate <=> ADP + L-Glutamyl 5-phosphate (R00239, EC 2.7.2.11). Catalysed by delta-1-pyrroline-5-carboxylate synthetase: ALDH18A1 (120609270).
(2) L-Glutamyl 5-phosphate <=> L-Glutamate 5-semialdehyde. L-Glutamate 5-semialdehyde + Orthophosphate + NADP+ <=> L-Glutamyl 5-phosphate + NADPH + H+ (R03313, EC 1.2.1.41). Catalysed by delta-1-pyrroline-5-carboxylate synthetase: ALDH18A1.
(3) L-Glutamate 5-semialdehyde <=> (S)-1-Pyrroline-5-carboxylate. L-Glutamate 5-semialdehyde <=> (S)-1-Pyrroline-5-carboxylate + H2O (R03314). Non-enzymatic.
(4) (S)-1-Pyrroline-5-carboxylate <=> L-Proline. Reaction R01251 (PYCR3, PYCR1, PYCR2), as in step 3 of reaction sequence 64.

[Reaction sequence 74]
(1) Triacylglycerol <=> 1,2-Diacyl-sn-glycerol. Triacylglycerol + H2O <=> 1,2-Diacyl-sn-glycerol + Fatty acid (R02250, EC 3.1.1.3). Catalysed by bile salt-stimulated lipase: CEL (120602745); patatin-like phospholipase domain-containing protein 3: PNPLA3 (120602901); pancreatic triacylglycerol lipase: 120609741; pancreatic lipase-related protein 2: 120609053; pancreatic lipase-related protein 3: PNLIPRP3 (120609683); patatin-like phospholipase domain-containing protein 2: PNPLA2 (120584680); hepatic triacylglycerol lipase: LIPC (120604588); endothelial lipase: LIPG (120585544).
(2) 1,2-Diacyl-sn-glycerol <=> 1-Acylglycerol. 1,2-Diacyl-sn-glycerol + H2O <=> 1-Acylglycerol + Fatty acid (R02687, EC 3.1.1.3). Catalysed by bile salt-stimulated lipase: CEL; patatin-like phospholipase domain-containing protein 3: PNPLA3; pancreatic triacylglycerol lipase: 120609741; pancreatic lipase-related protein 2: 120609053; pancreatic lipase-related protein 3: PNLIPRP3; patatin-like phospholipase domain-containing protein 2: PNPLA2; hepatic triacylglycerol lipase: LIPC; endothelial lipase: LIPG.
(3) 1-Acylglycerol <=> Glycerol. 1-Acylglycerol + H2O <=> Glycerol + Fatty acid (R01351, EC 3.1.1.23). Catalysed by acylglycerol lipase: MGLL (120586994); abhydrolase domain-containing protein 16A: ABHD16A (120618923).

[Reaction sequence 75]
(1) Propanoyl-CoA <=> (S)-Methylmalonyl-CoA. ATP + Propanoyl-CoA + HCO3- <=> ADP + Orthophosphate + (S)-Methylmalonyl-CoA (R01859, EC 6.4.1.3). Catalysed by propionyl-CoA carboxylase alpha subunit: PCCA (120591647); propionyl-CoA carboxylase beta subunit: PCCB (120582116).
(2) (S)-Methylmalonyl-CoA <=> (R)-Methylmalonyl-CoA. (R)-Methylmalonyl-CoA <=> (S)-Methylmalonyl-CoA (R02765, EC 5.1.99.1). Catalysed by methylmalonyl-CoA/ethylmalonyl-CoA epimerase: MCEE (120595336).
(3) (R)-Methylmalonyl-CoA <=> Succinyl-CoA (R00833, EC 5.4.99.2). Catalysed by methylmalonyl-CoA mutase: MMUT (120594988).

[Reaction sequence 76]
(1) Choline <=> Betaine aldehyde. Choline + Acceptor <=> Betaine aldehyde + Reduced acceptor (R01025, EC 1.1.99.1). Catalysed by choline dehydrogenase: CHDH (120606302).
(2) Betaine aldehyde <=> Betaine. Betaine aldehyde + NAD+ + H2O <=> Betaine + NADH + 2 H+ (R02565, EC 1.2.1.8). Catalysed by aldehyde dehydrogenase family 7 member A1: ALDH7A1. Alternatively: Betaine aldehyde + NADP+ + H2O <=> Betaine + NADPH + 2 H+ (R02566, EC 1.2.1.8). Catalysed by aldehyde dehydrogenase family 7 member A1: ALDH7A1.

[Reaction sequence 77]
(1) Lactosylceramide <=> GM3. CMP-N-acetylneuraminate + Lactosylceramide <=> CMP + GM3 (R05937, EC 2.4.3.9). Catalysed by lactosylceramide alpha-2,3-sialyltransferase (sialyltransferase 9): ST3GAL5 (120594581).
(2) GM3 <=> GD3. CMP-N-acetylneuraminate + GM3 <=> CMP + GD3 (R05940, EC 2.4.3.8). Catalysed by alpha-N-acetylneuraminate alpha-2,8-sialyltransferase (sialyltransferase 8A): ST8SIA1 (120618362).
(3) GD3 <=> GT3. CMP-N-acetylneuraminate + GD3 <=> CMP + GT3 (R05947, EC 2.4.3.8). Catalysed by alpha-N-acetyl-neuraminate alpha-2,8-sialyltransferase (sialyltransferase 8E): ST8SIA5 (120585924); alpha-N-acetylneuraminate alpha-2,8-sialyltransferase (sialyltransferase 8A): ST8SIA1.

[Reaction sequence 78]
(1) Choline <=> Choline phosphate. ATP + Choline <=> ADP + Choline phosphate (R01021, EC 2.7.1.32). Catalysed by choline/ethanolamine kinase: CHKA (120584742), CHKB (120602824).
(2) Choline phosphate <=> CDP-choline. CTP + Choline phosphate <=> Diphosphate + CDP-choline (R01890, EC 2.7.7.15). Catalysed by choline-phosphate cytidylyltransferase: PCYT1A (120593021), PCYT1B (120610210).
(3) CDP-choline <=> Phosphatidylcholine. CDP-choline + 1,2-Diacyl-sn-glycerol <=> CMP + Phosphatidylcholine (R01321, EC 2.7.8.2). Catalysed by diacylglycerol cholinephosphotransferase: CHPT1 (120614962); choline/ethanolamine phosphotransferase: CEPT1 (120585016).

[Reaction sequence 79]
(1) Phosphatidylethanolamine <=> Phosphatidyl-N-methylethanolamine. S-Adenosyl-L-methionine + Phosphatidylethanolamine <=> S-Adenosyl-L-homocysteine + Phosphatidyl-N-methylethanolamine (R02056, EC 2.1.1.17). Catalysed by phosphatidylethanolamine/phosphatidyl-N-methylethanolamine N-methyltransferase: PEMT (120589874).
(2) Phosphatidyl-N-methylethanolamine <=> Phosphatidyl-N-dimethylethanolamine. S-Adenosyl-L-methionine + Phosphatidyl-N-methylethanolamine <=> S-Adenosyl-L-homocysteine + Phosphatidyl-N-dimethylethanolamine (R03424, EC 2.1.1.71). Catalysed by phosphatidylethanolamine/phosphatidyl-N-methylethanolamine N-methyltransferase: PEMT.
(3) Phosphatidyl-N-dimethylethanolamine <=> Phosphatidylcholine. S-Adenosyl-L-methionine + Phosphatidyl-N-dimethylethanolamine <=> S-Adenosyl-L-homocysteine + Phosphatidylcholine (R01320, EC 2.1.1.71). Catalysed by phosphatidylethanolamine/phosphatidyl-N-methylethanolamine N-methyltransferase: PEMT.

[Reaction sequence 80]
(1) Ethanolamine <=> Ethanolamine phosphate. ATP + Ethanolamine <=> ADP + Ethanolamine phosphate (R01468, EC 2.7.1.82). Catalysed by ethanolamine kinase: ETNK2 (120617979), ETNK1 (120618358); choline/ethanolamine kinase: CHKA, CHKB.
(2) Ethanolamine phosphate <=> CDP-ethanolamine. CTP + Ethanolamine phosphate <=> Diphosphate + CDP-ethanolamine (R02038, EC 2.7.7.14). Catalysed by ethanolamine-phosphate cytidylyltransferase: PCYT2 (120600045).
(3) CDP-ethanolamine <=> Phosphatidylethanolamine. CDP-ethanolamine + 1,2-Diacyl-sn-glycerol <=> CMP + Phosphatidylethanolamine (R02057, EC 2.7.8.1). Catalysed by ethanolaminephosphotransferase: SELENOI (120621873); choline/ethanolamine phosphotransferase: CEPT1.

[Reaction sequence 81 (genes listed for only part of it)]
(1) D-Glucose 1-phosphate <=> UDP-glucose. Reaction R00289 (UGP2), as in step 1 of reaction sequence 27.
(2) UDP-glucose <=> Amylose. UDP-glucose + Amylose <=> UDP + Amylose (R00292, EC 2.4.1.11). Catalysed by glycogen synthase: GYS1 (120606948), GYS2 (120618372); glycogenin: GYG1 (120593795), GYG2 (120616820).
(3) From the substrate of step 1: D-Glucose 1-phosphate <=> ADP-glucose. Reaction R00948. No gene is listed for this step.
(4) ADP-glucose <=> Amylose. Reaction R02421. No gene is listed for this step.
(5) Amylose <=> Starch (R02110, EC 2.4.1.18). Catalysed by 1,4-alpha-glucan branching enzyme: GBE1 (120615099).

[Reaction sequence 82]
(1) Octanoyl-[acp] <=> [Glycine cleavage system H]-N6-octanoyl-L-lysine. Octanoyl-[acp] + Glycine cleavage system H <=> [Glycine cleavage system H]-N6-octanoyl-L-lysine + Acyl-carrier protein (R12428, EC 2.3.1.181). Catalysed by lipoyl(octanoyl) transferase 2: LIPT2 (120590344).
(2) [Glycine cleavage system H]-N6-octanoyl-L-lysine <=> Dihydrolipoylprotein. [Glycine cleavage system H]-N6-octanoyl-L-lysine + [Fe-S] cluster scaffold protein carrying a [4Fe-4S]2+ cluster + 2 S-Adenosyl-L-methionine + 2 Reduced [2Fe-2S] ferredoxin + 8 H+ <=> Dihydrolipoylprotein + [Fe-S] cluster scaffold protein + 2 Hydrogen sulfide + 4 Fe2+ + 2 L-Methionine + 2 5'-Deoxyadenosine + 2 Oxidized [2Fe-2S] ferredoxin (R12424, EC 2.8.1.8). Catalysed by lipoyl synthase: LIAS (120587984).
(3) Dihydrolipoylprotein <=> Enzyme N6-(dihydrolipoyl)lysine. Dihydrolipoylprotein + Lipoyl-carrier protein E2 <=> Glycine cleavage system H + Enzyme N6-(dihydrolipoyl)lysine (R12432, EC 2.3.1.204). Catalysed by lipoyltransferase 1: LIPT1 (120606035).

[Reaction sequence 83]
(1) Betaine <=> N,N-Dimethylglycine. Betaine + L-Homocysteine <=> N,N-Dimethylglycine + L-Methionine (R02821, EC 2.1.1.5). Catalysed by betaine-homocysteine S-methyltransferase: BHMT (120612469).
(2) N,N-Dimethylglycine <=> Sarcosine. N,N-Dimethylglycine + Tetrahydrofolate + Electron-transferring flavoprotein <=> Sarcosine + 5,10-Methylenetetrahydrofolate + Reduced electron-transferring flavoprotein (R01565, EC 1.5.8.4). Catalysed by dimethylglycine dehydrogenase: DMGDH (120612467).
(3) Sarcosine <=> Glycine. Sarcosine + Tetrahydrofolate + Electron-transferring flavoprotein <=> Glycine + 5,10-Methylenetetrahydrofolate + Reduced electron-transferring flavoprotein (R00611, EC 1.5.8.3). Catalysed by sarcosine dehydrogenase: SARDH (120618873).

[Reaction sequence 84]
(1) D-Mannose <=> D-Mannose 6-phosphate. ATP + D-Mannose <=> ADP + D-Mannose 6-phosphate (R01326, EC 2.7.1.1). Catalysed by hexokinase: HK2, HKDC1, HK1, HK3.
(2) D-Mannose 6-phosphate <=> D-Mannose 1-phosphate (R01818, EC 5.4.2.8). Catalysed by phosphomannomutase: PMM1 (120602954), PMM2 (120620370).
(3) D-Mannose 1-phosphate <=> GDP-mannose. GTP + D-Mannose 1-phosphate <=> Diphosphate + GDP-mannose (R00885, EC 2.7.7.13). Catalysed by mannose-1-phosphate guanylyltransferase: GMPPB (120582364), GMPPA (120587691).

[Reaction sequence 85 (genes listed for only part of it)]
(1) Putrescine <=> N-Acetylputrescine. Reaction R01156. No gene is listed for this step.
(2) N-Acetylputrescine <=> N4-Acetylaminobutanal. N-Acetylputrescine + H2O + Oxygen <=> N4-Acetylaminobutanal + Ammonia + Hydrogen peroxide (R04025, EC 1.4.3.4). Catalysed by monoamine oxidase: MAOA (120593657), MAOB (120593685).
(3) N4-Acetylaminobutanal <=> 4-Acetamidobutanoate. N4-Acetylaminobutanal + NAD+ + H2O <=> 4-Acetamidobutanoate + NADH + H+ (R05050, EC 1.2.1.3). Catalysed by aldehyde dehydrogenase (NAD+): ALDH3A2 (120589829), ALDH1B1 (120597633), ALDH16A1 (120615552), ALDH2 (120616102); aldehyde dehydrogenase family 9 member A1: ALDH9A1 (120617722); aldehyde dehydrogenase family 7 member A1: ALDH7A1.
(4) 4-Acetamidobutanoate <=> 4-Aminobutanoate. Reaction R01987. No gene is listed for this step.

[Reaction sequence 86]
(1) N-Acylsphingosine <=> Glucosylceramide. UDP-glucose + N-Acylsphingosine <=> UDP + Glucosylceramide (R01497, EC 2.4.1.80). Catalysed by ceramide glucosyltransferase: UGCG (120608761).
(2) Glucosylceramide <=> Lactosylceramide. Glucosylceramide + UDP-alpha-D-galactose <=> Lactosylceramide + UDP (R03354, EC 2.4.1.274). Catalysed by beta-1,4-galactosyltransferase 6: B4GALT6 (120587185); beta-1,4-galactosyltransferase 5: B4GALT5 (120603784).

[Reaction sequence 87]
(1) L-Glutamate <=> gamma-L-Glutamyl-L-cysteine. ATP + L-Glutamate + L-Cysteine <=> ADP + Orthophosphate + gamma-L-Glutamyl-L-cysteine (R00894, EC 6.3.2.2). Catalysed by glutamate---cysteine ligase catalytic subunit: GCLC (120594928); glutamate---cysteine ligase regulatory subunit: GCLM (120612357).
(2) gamma-L-Glutamyl-L-cysteine <=> Glutathione. ATP + gamma-L-Glutamyl-L-cysteine + Glycine <=> ADP + Orthophosphate + Glutathione (R00497, EC 6.3.2.3). Catalysed by glutathione synthase: GSS (120603585).

[Reaction sequence 88]
(1) 7-Dehydrocholesterol <=> Vitamin D3. 7-Dehydrocholesterol + hn <=> Vitamin D3 (R03311). Non-enzymatic.
(2) Vitamin D3 <=> Calcidiol. Calcidiol + [Oxidized NADPH---hemoprotein reductase] + H2O <=> Vitamin D3 + [Reduced NADPH---hemoprotein reductase] + Oxygen (R03611, EC 1.14.14.24). Catalysed by vitamin D 25-hydroxylase: 120603242.
(3) Calcidiol <=> Calcitriol. Calcidiol + 2 Reduced adrenal ferredoxin + 2 H+ + Oxygen <=> Calcitriol + Oxidized adrenal ferredoxin + H2O (R03610, EC 1.14.15.18). Catalysed by calcidiol 1-monooxygenase (25-hydroxyvitamin D3 1alpha-hydroxylase): 120604970.

[Reaction sequence 89]
(1) Sphingosine <=> Sphingosine 1-phosphate. Sphingosine + ATP <=> Sphingosine 1-phosphate + ADP (R01926, EC 2.7.1.91). Catalysed by sphingosine kinase: SPHK1 (120600331), SPHK2 (120606967).
(2) Sphingosine 1-phosphate <=> Ethanolamine phosphate. Sphingosine 1-phosphate <=> Ethanolamine phosphate + Hexadecenal (R06516, EC 4.1.2.27). Catalysed by sphinganine-1-phosphate aldolase: SGPL1 (120609498).

[Reaction sequence 90]
(1) Lactosylceramide <=> Globotriaosylceramide. UDP-D-galactose + Lactosylceramide <=> UDP + Globotriaosylceramide (R05960, EC 2.4.1.228). Catalysed by lactosylceramide 4-alpha-galactosyltransferase: A4GALT (120602920).
(2) Globotriaosylceramide <=> Globoside. UDP-N-acetyl-D-galactosamine + Globotriaosylceramide <=> UDP + Globoside (R05962, EC 2.4.1.79). Catalysed by galactosylgalactosylglucosylceramide beta-D-acetylgalactosaminyltransferase: B3GALNT1 (120598486).

[Reaction sequence 91]
(1) Lactosylceramide <=> Lc3Cer. UDP-N-acetyl-D-glucosamine + Lactosylceramide <=> UDP + Lc3Cer (R05971, EC 2.4.1.206). Catalysed by beta-1,3-N-acetylglucosaminyltransferase 5: B3GNT5 (120592877).
(2) Lc3Cer <=> Lc4Cer. UDP-D-galactose + Lc3Cer <=> UDP + Lc4Cer (R06006, EC 2.4.1.86). Catalysed by beta-1,3-galactosyltransferase 5: B3GALT5 (120598731); beta-1,3-galactosyltransferase 1: B3GALT1 (120596911); beta-1,3-galactosyltransferase 2: B3GALT2 (120619152).

[Reaction sequence 92]
(1) Starch <=> D-Glucose 1-phosphate. Starch + Orthophosphate <=> Amylose + D-Glucose 1-phosphate (R02111, EC 2.4.1.1). Catalysed by glycogen phosphorylase: PYGB (120586970), PYGM (120600705), PYGL (120604438); glycogen debranching enzyme: AGL (120607830).
(2) D-Glucose 1-phosphate <=> D-Glucose 6-phosphate (R08639, EC 5.4.2.2). Catalysed by phosphoglucomutase: 120618822.

[Reaction sequence 93]
(1) GDP-mannose <=> GDP-4-dehydro-6-deoxy-D-mannose. GDP-mannose <=> GDP-4-dehydro-6-deoxy-D-mannose + H2O (R00888, EC 4.2.1.47). Catalysed by GDPmannose 4,6-dehydratase: GMDS (120607721).
(2) GDP-4-dehydro-6-deoxy-D-mannose <=> GDP-L-fucose. GDP-L-fucose + NADP+ <=> GDP-4-dehydro-6-deoxy-D-mannose + NADPH + H+ (R05692, EC 1.1.1.271). Catalysed by GDP-L-fucose synthase: GFUS (120588790).

[Reaction sequence 94]
(1) L-Fucose <=> L-Fucose 1-phosphate. ATP + L-Fucose <=> ADP + L-Fucose 1-phosphate (R03161, EC 2.7.1.52). Catalysed by fucokinase: FCSK (120593881).
(2) L-Fucose 1-phosphate <=> GDP-L-fucose. GTP + L-Fucose 1-phosphate <=> Diphosphate + GDP-L-fucose (R01951, EC 2.7.7.30). Catalysed by fucose-1-phosphate guanylyltransferase: FPGT (120583232).

[Reaction sequence 95 (genes listed for only part of it)]
(1) Cholesterol <=> 7alpha-Hydroxycholesterol. Cholesterol + Oxygen + [Reduced NADPH---hemoprotein reductase] <=> 7alpha-Hydroxycholesterol + [Oxidized NADPH---hemoprotein reductase] + H2O (R01463, EC 1.14.14.23). Catalysed by cholesterol 7alpha-monooxygenase: 120607418.
(2) 7alpha-Hydroxycholesterol <=> 7alpha-Hydroxycholest-4-en-3-one. 7alpha-Hydroxycholesterol + NAD+ <=> 7alpha-Hydroxycholest-4-en-3-one + NADH + H+ (R04263, EC 1.1.1.181). Catalysed by cholest-5-ene-3beta,7alpha-diol 3beta-dehydrogenase: HSD3B7 (120620064).
(3) 7alpha-Hydroxycholest-4-en-3-one <=> 4-Cholesten-7alpha,12alpha-diol-3-one. 7alpha-Hydroxycholest-4-en-3-one + [Reduced NADPH---hemoprotein reductase] + Oxygen <=> 4-Cholesten-7alpha,12alpha-diol-3-one + [Oxidized NADPH---hemoprotein reductase] + H2O (R04826, EC 1.14.14.139). Catalysed by sterol 12-alpha-hydroxylase: 120581963.
(4) 4-Cholesten-7alpha,12alpha-diol-3-one <=> 7alpha,12alpha-Dihydroxy-5beta-cholestan-3-one. 7alpha,12alpha-Dihydroxy-5beta-cholestan-3-one + NADP+ <=> 4-Cholesten-7alpha,12alpha-diol-3-one + NADPH + H+ (R04823, EC 1.3.1.3). Catalysed by 3-oxo-5-beta-steroid 4-dehydrogenase: AKR1D1 (120601113).
(5) 7alpha,12alpha-Dihydroxy-5beta-cholestan-3-one <=> 3alpha,7alpha,12alpha-Trihydroxy-5beta-cholestane. Reaction R04824 or R04825. No gene is listed for this step.
(6) 3alpha,7alpha,12alpha-Trihydroxy-5beta-cholestane <=> 3alpha,7alpha,12alpha,26-Tetrahydroxy-5beta-cholestane. 3alpha,7alpha,12alpha-Trihydroxy-5beta-cholestane + Oxygen + 2 H+ + 2 Reduced adrenal ferredoxin <=> 3alpha,7alpha,12alpha,26-Tetrahydroxy-5beta-cholestane + H2O + 2 Oxidized adrenal ferredoxin (R04807, EC 1.14.15.15). Catalysed by cholestanetriol 26-monooxygenase: 120587665.
(7) 3alpha,7alpha,12alpha,26-Tetrahydroxy-5beta-cholestane <=> 3alpha,7alpha,12alpha-Trihydroxy-5beta-cholestan-26-al (R08759, EC 1.14.15.15). Catalysed by cholestanetriol 26-monooxygenase: 120587665.
(8) 3alpha,7alpha,12alpha-Trihydroxy-5beta-cholestan-26-al <=> 3alpha,7alpha,12alpha-Trihydroxy-5beta-cholestanoate. 3alpha,7alpha,12alpha-Trihydroxy-5beta-cholestan-26-al + Oxygen + 2 H+ + 2 Reduced adrenal ferredoxin <=> 3alpha,7alpha,12alpha-Trihydroxy-5beta-cholestanoate + H2O + 2 Oxidized adrenal ferredoxin (R08761, EC 1.14.15.15). Catalysed by cholestanetriol 26-monooxygenase: 120587665.
(9) 3alpha,7alpha,12alpha-Trihydroxy-5beta-cholestanoate <=> (25R)-3alpha,7alpha,12alpha-Trihydroxy-5beta-cholestan-26-oyl-CoA. 3alpha,7alpha,12alpha-Trihydroxy-5beta-cholestanoate + ATP + CoA <=> (25R)-3alpha,7alpha,12alpha-Trihydroxy-5beta-cholestan-26-oyl-CoA + AMP + Diphosphate (R08733, EC 6.2.1.7). Catalysed by solute carrier family 27 (fatty acid transporter), member 5: SLC27A5.
(10) (25R)-3alpha,7alpha,12alpha-Trihydroxy-5beta-cholestan-26-oyl-CoA <=> (25S)-3alpha,7alpha,12alpha-Trihydroxy-5beta-cholestan-26-oyl-CoA (R08734, EC 5.1.99.4). Catalysed by alpha-methylacyl-CoA racemase: AMACR (120586215), 120586217.
(11) (25S)-3alpha,7alpha,12alpha-Trihydroxy-5beta-cholestan-26-oyl-CoA <=> (24E)-3alpha,7alpha,12alpha-Trihydroxy-5beta-cholest-24-enoyl-CoA. Reaction R08735 (ACOX2), as in step 1 of reaction sequence 23.
(12) (24E)-3alpha,7alpha,12alpha-Trihydroxy-5beta-cholest-24-enoyl-CoA <=> (24R,25R)-3alpha,7alpha,12alpha,24-Tetrahydroxy-5beta-cholestanoyl-CoA. Reaction R04813 (HSD17B4), as in step 2 of reaction sequence 23.
(13) (24R,25R)-3alpha,7alpha,12alpha,24-Tetrahydroxy-5beta-cholestanoyl-CoA <=> 3alpha,7alpha,12alpha-Trihydroxy-5beta-24-oxocholestanoyl-CoA. Reaction R04812 (HSD17B4), as in step 3 of reaction sequence 23.
(14) 3alpha,7alpha,12alpha-Trihydroxy-5beta-24-oxocholestanoyl-CoA <=> Choloyl-CoA. Reaction R03719 (120618727), as in step 4 of reaction sequence 23.
(15) Choloyl-CoA <=> Cholic acid. Choloyl-CoA + H2O <=> Cholic acid + CoA (R07296, EC 3.1.2.27). Catalysed by bile acid-CoA:amino acid N-acyltransferase: 120597018; acyl-CoA thioesterase 8: ACOT8 (120603730).

This pathway is Metabolic pathways - Pteropus vampyrus (Indian flying fox).
KEGG pathway pgig01100
